Exchange/demand reactions in Homo sapiens (part 1 of 5)
Subsystem of ecModel_batch (SysBioChalmers/EnzymeConstrained_humanModels), a genome-scale metabolic model of Homo sapiens. It holds 1320 reactions and 9 genes.

1. NADH Dehydrogenase (Ubiquinone) 1, AlphaBeta Subcomplex, 1 Protein Assembly (r1096)
   11 alanine + 9 arginine + asparagine + 8 aspartate + 496 ATP + 2 cysteine + 5 glutamate + 7 glutamine + 6 glycine + 496 H2O + histidine + 4 isoleucine + 20 leucine + 4 lysine + 5 methionine + 3 phenylalanine + 9 proline + 8 serine + 6 threonine + 4 tyrosine + 11 valine -> 372 ADP + 124 AMP + apo-[ACP] + 372 Pi + 124 PPi  (cytosol)
   Genes: NDUFAB1

2. Acp Protein Assembly (r1097)
   3 alanine + arginine + asparagine + 13 aspartate + 348 ATP + cysteine + 9 glutamate + 3 glutamine + 3 glycine + 348 H2O + histidine + 8 isoleucine + 10 leucine + 7 lysine + 5 methionine + 3 phenylalanine + 5 proline + 3 serine + threonine + 4 tyrosine + 6 valine -> 261 ADP + 87 AMP + mitoApo-[ACP] + 261 Pi + 87 PPi  (mitochondria)
   Genes: NDUFAB1

3. Apo-Ai Protein Assembly (r1113), EC 4.1.3.6
   23 alanine + 17 arginine + 5 asparagine + 16 aspartate + 1068 ATP + 30 glutamate + 19 glutamine + 11 glycine + 1068 H2O + 6 histidine + 41 leucine + 22 lysine + 4 methionine + 8 phenylalanine + 10 proline + 16 serine + 12 threonine + 5 tryptophan + 7 tyrosine + 15 valine -> 801 ADP + 267 AMP + apoA1 + 801 Pi + 267 PPi  (cytosol)
   Genes: APOA1

4. Adf Protein Assembly (r1293), EC 3.1.1.13
   8 alanine + 3 asparagine + 7 aspartate + 420 ATP + 5 cysteine + 10 glutamate + 5 glutamine + 5 glycine + 420 H2O + histidine + 4 isoleucine + 6 leucine + 12 lysine + 3 methionine + 9 phenylalanine + 3 proline + 7 serine + 4 threonine + tryptophan + tyrosine + 11 valine -> 315 ADP + 105 AMP + 315 Pi + 105 PPi + thioredoxin  (cytosol)
   Genes: TXN

5. Mtrx Protein Assembly (r1294), EC 3.1.1.13
   11 alanine + 9 arginine + 4 asparagine + 12 aspartate + 664 ATP + 3 cysteine + 6 glutamate + 10 glutamine + 10 glycine + 664 H2O + 3 histidine + 9 isoleucine + 15 leucine + 11 lysine + 4 methionine + 6 phenylalanine + 12 proline + 8 serine + 12 threonine + 2 tryptophan + 2 tyrosine + 17 valine -> 498 ADP + 166 AMP + 498 Pi + 166 PPi + thioredoxin  (cytosol)
   Genes: TXN2

6. Albumin Protein Assembly (r1092)
   63 alanine + 27 arginine + 17 asparagine + 36 aspartate + 2436 ATP + 35 cysteine + 62 glutamate + 20 glutamine + 13 glycine + 2436 H2O + 16 histidine + 9 isoleucine + 64 leucine + 60 lysine + 7 methionine + 35 phenylalanine + 24 proline + 28 serine + 29 threonine + 2 tryptophan + 19 tyrosine + 43 valine -> 1827 ADP + 609 AMP + 1827 Pi + 609 PPi + albumin  (cytosol)
   Genes: ALB

7. HMR_9047
   H2O [extracellular] -> H2O [boundary]

8. HMR_9048
   O2 [extracellular] -> O2 [boundary]

9. HMR_9058
   CO2 [extracellular] -> CO2 [boundary]

10. HMR_9072
   Pi [extracellular] -> Pi [boundary]

11. HMR_9073
   NH3 [extracellular] -> NH3 [boundary]

12. HMR_9077
   Na+ [extracellular] -> Na+ [boundary]

13. HMR_9079
   H+ [extracellular] -> H+ [boundary]

14. HMR_9081
   K+ [extracellular] -> K+ [boundary]

15. HMR_9255
   ADP [extracellular] -> ADP [boundary]

16. HMR_9262
   AMP [extracellular] -> AMP [boundary]

17. HMR_9287
   CMP [extracellular] -> CMP [boundary]

18. HMR_9340
   GDP [extracellular] -> GDP [boundary]

19. HMR_9352
   GTP [extracellular] -> GTP [boundary]

20. HMR_9354
   H2O2 [extracellular] -> H2O2 [boundary]

21. HMR_9376
   NAD+ [extracellular] -> NAD+ [boundary]

22. HMR_9377
   NADP+ [extracellular] -> NADP+ [boundary]

23. HMR_9435
   UDP [extracellular] -> UDP [boundary]

24. Demand for Asn-X-Ser/Thr, Lysosomal (DM_Asn_X_Ser_Thr_ly_)
   L-asparagine [lysosome] -> L-asparagine [boundary] Closed in the default model.

25. Demand for Alpha-Tocotrienol (DM_avite2_c_)
   alpha-tocotrienol [cytosol] -> alpha-tocotrienol [boundary] Closed in the default model.

26. (reversible) (HMR_9152_REV)
   alpha-tocotrienol [boundary] -> alpha-tocotrienol [extracellular]

27. HMR_9152
   alpha-tocotrienol [extracellular] -> alpha-tocotrienol [boundary]

28. Demand for dATP (DM_datp_m_)
   dATP [mitochondria] -> dATP [boundary] Closed in the default model.

29. Demand for dATP, Nuclear (DM_datp_n_)
   dATP [nucleus] -> dATP [boundary] Closed in the default model.

30. Demand for dCTP (DM_dctp_m_)
   dCTP [mitochondria] -> dCTP [boundary] Closed in the default model.

31. Demand for dCTP, Nuclear (DM_dctp_n_)
   dCTP [nucleus] -> dCTP [boundary] Closed in the default model.

32. Demand for  Deacylated-(Phosphoethanolaminyl-Dimannosyl),(Phosphoethanolaminyl)-Mannosyl-Glucosaminyl-Acylphosphatidylinositol,  Endoplasmatic Reticulum (DM_dem2emgacpail_prot_hs_r_)
   dem2emgacpail [endoplasmic reticulum] -> dem2emgacpail [boundary] Closed in the default model.

33. Demand for  Deacylated-Glycophosphatidylinositol (Gpi)-Anchored Protein,  Endoplasmatic Reticulum (DM_dgpi_prot_hs_r_)
   dgpi [endoplasmic reticulum] -> dgpi [boundary] Closed in the default model.

34. Demand for dGTP, Mitochondrial (DM_dgtp_m_)
   dGTP [mitochondria] -> dGTP [boundary] Closed in the default model.

35. Exchange of dGTP (reversible) (EX_dgtp[e]_REV)
   dGTP [boundary] -> dGTP [extracellular]

36. Exchange of dGTP (EX_dgtp[e])
   dGTP [extracellular] -> dGTP [boundary]

37. Demand for dGTP, Nuclear (DM_dgtp_n_)
   dGTP [nucleus] -> dGTP [boundary] Closed in the default model.

38. Demand for dTTP (DM_dttp_m_)
   dTTP [mitochondria] -> dTTP [boundary] Closed in the default model.

39. Demand for dTTP, Nuclear (DM_dttp_n_)
   dTTP [nucleus] -> dTTP [boundary] Closed in the default model.

40. Demand for Ethanolamine Phosphate (DM_ethamp_r_)
   ethanolamine-phosphate [endoplasmic reticulum] -> ethanolamine-phosphate [boundary] Closed in the default model.

41. Demand for  Glycophosphatidylinositol (Gpi) Signal Sequence (C-Terminal Peptide),  Endoplasmatic Reticulum (DM_gpi_sig_er_)
   gpi [endoplasmic reticulum] -> gpi [boundary] Closed in the default model.

42. Demand for  Phosphoethanolaminyl-Trimannosyl-Glucosaminyl-Acylphosphatidylinositol (H6),  Endoplasmatic Reticulum (DM_m_em_3gacpail_prot_hs_r_)
   m3gacpail [endoplasmic reticulum] -> m3gacpail [boundary] Closed in the default model.

43. Demand for  ({[(mannosyl),(phosphoethanolaminyl)]-dimannosyl},{phosphoethanolaminyl})-mannosyl-glucosaminyl-acylphosphatidylinositol-Protein (M4B),  Endoplasmatic Reticulum (DM_mem2emgacpail_prot_hs_r_)
   mem2emgacpail [endoplasmic reticulum] -> mem2emgacpail [boundary] Closed in the default model.

44. Demand for Ser/Thr, Lysosomal (DM_Ser_Thr_ly_)
   Protein-Linked Serine Or Threonine Residue (O-Glycosylation Site) [lysosome] -> Protein-Linked Serine Or Threonine Residue (O-Glycosylation Site) [boundary] Closed in the default model.

45. Demand for Ser-Gly/Ala-X-Gly, Lysosomal (DM_Ser_Gly_Ala_X_Gly_ly_)
   L-serine [lysosome] -> L-serine [boundary] Closed in the default model.

46. Demand for  Spermine,  Cytosolic (DM_sprm_c_)
   spermine [cytosol] -> spermine [boundary] Closed in the default model.

47. (reversible) (HMR_9715_REV)
   spermine [boundary] -> spermine [extracellular]

48. HMR_9715
   spermine [extracellular] -> spermine [boundary]

49. Demand for  T-Antigen (Core 1),  Golgi Apparatus (DM_T_antigen_g_)
   T-antigen [Golgi apparatus] -> T-antigen [boundary] Closed in the default model.

50. Demand for Gamma-Tocopherol (DM_yvite_c_)
   gamma-tocopherol [cytosol] -> gamma-tocopherol [boundary] Closed in the default model.

51. (reversible) (HMR_9153_REV)
   gamma-tocopherol [boundary] -> gamma-tocopherol [extracellular]

52. HMR_9153
   gamma-tocopherol [extracellular] -> gamma-tocopherol [boundary]

53. Exchange of ATP (EX_atp[e])
   ATP [extracellular] -> ATP [boundary]

54. Citrulline Sink (sink_citr[c])
   citrulline [cytosol] -> citrulline [boundary] Closed in the default model.

55. (reversible) (HMR_9201_REV)
   citrulline [boundary] -> citrulline [extracellular]

56. HMR_9201
   citrulline [extracellular] -> citrulline [boundary]

57. Glycophosphatidylinositol (Gpi)-Anchored Protein Precursor Sink (sink_pre_prot[r])
   glycophosphatidylinositol-(GPI)-anchored-protein-precursor [endoplasmic reticulum] -> glycophosphatidylinositol-(GPI)-anchored-protein-precursor [boundary] Closed in the default model.

58. (reversible) (HMR_9204_REV)
   glycophosphatidylinositol-(GPI)-anchored-protein-precursor [boundary] -> glycophosphatidylinositol-(GPI)-anchored-protein-precursor [extracellular]

59. HMR_9204
   glycophosphatidylinositol-(GPI)-anchored-protein-precursor [extracellular] -> glycophosphatidylinositol-(GPI)-anchored-protein-precursor [boundary]

60. Exchange of Flavin Adenine Dinucleotide Oxidized (EX_fad[e])
   FAD [extracellular] -> FAD [boundary]

61. Exchange of Coenzyme A (EX_coa[e])
   CoA [extracellular] -> CoA [boundary]

62. Demand for Taurine (DM_taur[c])
   taurine [cytosol] -> taurine [boundary] Closed in the default model.

63. (reversible) (HMR_9418_REV)
   taurine [boundary] -> taurine [extracellular]

64. HMR_9418
   taurine [extracellular] -> taurine [boundary]

65. Demand for Phosphatidylethanolamine, Endoplasmatic Reticulum (DM_pe_hs[r])
   PE-LD pool [endoplasmic reticulum] -> PE-LD pool [boundary] Closed in the default model.

66. Demand for Palmitoyl Coenzyme A (DM_pmtcoa[r])
   palmitoyl-CoA [endoplasmic reticulum] -> palmitoyl-CoA [boundary] Closed in the default model.

67. Sink for 5(S)-HPETE (sink_5hpet[c])
   5(S)-HPETE [cytosol] -> 5(S)-HPETE [boundary] Closed in the default model.

68. Exchange of 5(S)-HPETE (reversible) (EX_5HPET[e]_REV)
   5(S)-HPETE [boundary] -> 5(S)-HPETE [extracellular]

69. Exchange of 5(S)-HPETE (EX_5HPET[e])
   5(S)-HPETE [extracellular] -> 5(S)-HPETE [boundary]

70. Demand for Trans-4-Hydroxy-L-Proline (DM_4hrpo)
   trans-4-hydroxy-L-proline [mitochondria] -> trans-4-hydroxy-L-proline [boundary] Closed in the default model.

71. Exchange of Hydroxy Proline (reversible) (EX_4hpro[e]_REV)
   trans-4-hydroxy-L-proline [boundary] -> trans-4-hydroxy-L-proline [extracellular]

72. Exchange of Hydroxy Proline (EX_4hpro[e])
   trans-4-hydroxy-L-proline [extracellular] -> trans-4-hydroxy-L-proline [boundary]

73. Demand for L-Cystine (DM_Lcystin)
   cystine [cytosol] -> cystine [boundary] Closed in the default model.

74. (reversible) (HMR_9363_REV)
   cystine [boundary] -> cystine [extracellular]

75. HMR_9363
   cystine [extracellular] -> cystine [boundary]

76. Demand for Anthranilate (DM_anth)
   anthranilate [cytosol] -> anthranilate [boundary] Closed in the default model.

77. Demand for Folic Aicd (DM_fol)
   folate [cytosol] -> folate [boundary] Closed in the default model.

78. (reversible) (HMR_9146_REV)
   folate [boundary] -> folate [extracellular]

79. HMR_9146
   folate [extracellular] -> folate [boundary]

80. Demand for Nicotinamide (DM_ncam)
   nicotinamide [cytosol] -> nicotinamide [boundary] Closed in the default model.

81. (reversible) (HMR_9378_REV)
   nicotinamide [boundary] -> nicotinamide [extracellular]

82. HMR_9378
   nicotinamide [extracellular] -> nicotinamide [boundary]

83. Demand for (R)-Pantothenate (DM_pnto_R)
   pantothenate [cytosol] -> pantothenate [boundary] Closed in the default model.

84. (reversible) (HMR_9145_REV)
   pantothenate [boundary] -> pantothenate [extracellular]

85. HMR_9145
   pantothenate [extracellular] -> pantothenate [boundary]

86. Demand for  Ascorbic Acid (DM_ascb_L[c])
   ascorbate [cytosol] -> ascorbate [boundary] Closed in the default model.

87. (reversible) (HMR_9158_REV)
   ascorbate [boundary] -> ascorbate [extracellular]

88. HMR_9158
   ascorbate [extracellular] -> ascorbate [boundary]

89. Demand for Potassium (DM_K_c_)
   K+ [cytosol] -> K+ [boundary] Closed in the default model.

90. Demand for ITP, Nuclear (DM_itp[n])
   ITP [nucleus] -> ITP [boundary] Closed in the default model.

91. (reversible) (HMR_9155_REV)
   ITP [boundary] -> ITP [extracellular]

92. HMR_9155
   ITP [extracellular] -> ITP [boundary]

93. Demand for Phosphatidylethanolamine (DM_pe_hs[c])
   PE-LD pool [cytosol] -> PE-LD pool [boundary] Closed in the default model.

94. Demand for Adenosine-5'-Diphosphate-D-Ribose 2-Phosphate (DM_adprbp[c])
   ADP-ribose-2-phosphate [cytosol] -> ADP-ribose-2-phosphate [boundary] Closed in the default model.

95. (reversible) (HMR_9256_REV)
   ADP-ribose-2-phosphate [boundary] -> ADP-ribose-2-phosphate [extracellular]

96. HMR_9256
   ADP-ribose-2-phosphate [extracellular] -> ADP-ribose-2-phosphate [boundary]

97. Demand for 2-Oxoglutarate (DM_akg[c])
   AKG [cytosol] -> AKG [boundary] Closed in the default model.

98. (reversible) (HMR_9259_REV)
   AKG [boundary] -> AKG [extracellular]

99. HMR_9259
   AKG [extracellular] -> AKG [boundary]

100. Demand for Formate (DM_for[c])
   formate [cytosol] -> formate [boundary] Closed in the default model.

101. (reversible) (HMR_9318_REV)
   formate [boundary] -> formate [extracellular]

102. HMR_9318
   formate [extracellular] -> formate [boundary]

103. Demand for 1D-Myo-Inositol 1,3,4,5-Tetrakisphosphate (DM_mi1345p[c])
   1D-myo-inositol-1,3,4,5-tetrakisphosphate [cytosol] -> 1D-myo-inositol-1,3,4,5-tetrakisphosphate [boundary] Closed in the default model.

104. Demand for 1D-Myo-Inositol 1,3,4-Trisphosphate (DM_mi134p[c])
   1D-myo-inositol-1,3,4-trisphosphate [cytosol] -> 1D-myo-inositol-1,3,4-trisphosphate [boundary] Closed in the default model.

105. Demand for 1D-Myo-Inositol 1,4,5-Trisphosphate (DM_mi145p[c])
   D-myo-inositol-1,4,5-trisphosphate [cytosol] -> D-myo-inositol-1,4,5-trisphosphate [boundary] Closed in the default model.

106. Demand for (1R,2R,3R,4R,5R,6S)-2,3,5,6-Tetrahydroxy-4-(Phosphonatooxy)Cyclohexyl Phosphate (DM_mi14p[c])
   1D-myo-inositol-1,4-bisphosphate [cytosol] -> 1D-myo-inositol-1,4-bisphosphate [boundary] Closed in the default model.

107. Demand for Phosphatidylcholine (DM_pchol_hs[c])
   PC-LD pool [cytosol] -> PC-LD pool [boundary] Closed in the default model.

108. Exchange of Phosphatidylcholine (Homo Sapiens)  (reversible) (EX_pchol_hs[e]_REV)
   PC-LD pool [boundary] -> PC-LD pool [extracellular]

109. Exchange of Phosphatidylcholine (Homo Sapiens) (EX_pchol_hs[e])
   PC-LD pool [extracellular] -> PC-LD pool [boundary]

110. Demand for N-Acetylmethionine (DM_C02712[c])
   N-acetylmethionine [cytosol] -> N-acetylmethionine [boundary] Closed in the default model.

111. sink_11_cis_retfa[c]
   fatty acid-retinol pool [cytosol] -> fatty acid-retinol pool [boundary] Closed in the default model.

112. sink_25hvitd2[c]
   25-hydroxyvitamin D2 [cytosol] -> 25-hydroxyvitamin D2 [boundary] Closed in the default model.

113. (reversible) (HMR_9214_REV)
   25-hydroxyvitamin D2 [boundary] -> 25-hydroxyvitamin D2 [extracellular]

114. HMR_9214
   25-hydroxyvitamin D2 [extracellular] -> 25-hydroxyvitamin D2 [boundary]

115. Sink for Ursodeoxycholate (sink_HC02194[c])
   ursodeoxycholate [cytosol] -> ursodeoxycholate [boundary] Closed in the default model.

116. Ursodeoxycholic acid exchange (reversible) (EX_HC02194[e]_REV)
   ursodeoxycholate [boundary] -> ursodeoxycholate [extracellular]

117. Ursodeoxycholic acid exchange (EX_HC02194[e])
   ursodeoxycholate [extracellular] -> ursodeoxycholate [boundary]

118. Sink for Sulfotaurolithocholate (sink_HC02198[c])
   sulfotaurolithocholate [cytosol] -> sulfotaurolithocholate [boundary] Closed in the default model.

119. Exchange of 2-[ (4R)-4-[ (1S, 2S, 5R, 7R, 10R, 11S, 14R, 15R)-2, 15-Dimethyl-5- (Sulfonatooxy)Tetracyclo[8.7.0.0^{2, 7}.0^{11, 15}]Heptadecan-14-Yl]Pentanamido]Ethane-1-Sulfonate  (reversible) (EX_HC02198[e]_REV)
   sulfotaurolithocholate [boundary] -> sulfotaurolithocholate [extracellular]

120. Exchange of 2-[ (4R)-4-[ (1S, 2S, 5R, 7R, 10R, 11S, 14R, 15R)-2, 15-Dimethyl-5- (Sulfonatooxy)Tetracyclo[8.7.0.0^{2, 7}.0^{11, 15}]Heptadecan-14-Yl]Pentanamido]Ethane-1-Sulfonate (EX_HC02198[e])
   sulfotaurolithocholate [extracellular] -> sulfotaurolithocholate [boundary]

121. Sink for Sulfochenodeoxycholate (sink_HC02220[c])
   sulfochenodeoxycholate [cytosol] -> sulfochenodeoxycholate [boundary] Closed in the default model.

122. Chenodeoxycholic acid 3-sulfate exchange (reversible) (EX_HC02220[e]_REV)
   sulfochenodeoxycholate [boundary] -> sulfochenodeoxycholate [extracellular]

123. Chenodeoxycholic acid 3-sulfate exchange (EX_HC02220[e])
   sulfochenodeoxycholate [extracellular] -> sulfochenodeoxycholate [boundary]

124. Sink for Tyr-194 Of Apo-Glycogenin Protein (Primer For Glycogen Synthesis) (sink_Tyr_ggn[c])
   Tyr-194 Of Apo-Glycogenin Protein (Primer For Glycogen Synthesis) [cytosol] -> Tyr-194 Of Apo-Glycogenin Protein (Primer For Glycogen Synthesis) [boundary] Closed in the default model.

125. sink_avite1[c]
   alpha-tocopherol [cytosol] -> alpha-tocopherol [boundary] Closed in the default model.

126. (reversible) (HMR_9151_REV)
   alpha-tocopherol [boundary] -> alpha-tocopherol [extracellular]

127. HMR_9151
   alpha-tocopherol [extracellular] -> alpha-tocopherol [boundary]

128. sink_btn[c]
   biotin [cytosol] -> biotin [boundary] Closed in the default model.

129. (reversible) (HMR_9109_REV)
   biotin [boundary] -> biotin [extracellular]

130. HMR_9109
   biotin [extracellular] -> biotin [boundary]

131. sink_c226coa[c]
   (4Z,7Z,10Z,13Z,16Z,19Z)-docosahexaenoyl-CoA [cytosol] -> (4Z,7Z,10Z,13Z,16Z,19Z)-docosahexaenoyl-CoA [boundary] Closed in the default model.

132. sink_chol[c]
   choline [cytosol] -> choline [boundary] Closed in the default model.

133. (reversible) (HMR_9083_REV)
   choline [boundary] -> choline [extracellular]

134. HMR_9083
   choline [extracellular] -> choline [boundary]

135. Sink for Cholate (sink_cholate[c])
   cholate [cytosol] -> cholate [boundary] Closed in the default model.

136. (reversible) (HMR_9280_REV)
   cholate [boundary] -> cholate [extracellular]

137. HMR_9280
   cholate [extracellular] -> cholate [boundary]

138. sink_coa[c]
   CoA [cytosol] -> CoA [boundary] Closed in the default model.

139. Sink for Cervonic Acid, C22:6 N-3 (sink_crvnc[c])
   DHA [cytosol] -> DHA [boundary] Closed in the default model.

140. Exchange of Nc22:6  (reversible) (EX_crvnc[e]_REV)
   DHA [boundary] -> DHA [extracellular]

141. Exchange of Nc22:6 (EX_crvnc[e])
   DHA [extracellular] -> DHA [boundary]

142. Sink for Glycochenodeoxycholate (sink_dgchol[c])
   glycochenodeoxycholate [cytosol] -> glycochenodeoxycholate [boundary] Closed in the default model.

143. (reversible) (HMR_9283_REV)
   glycochenodeoxycholate [boundary] -> glycochenodeoxycholate [extracellular]

144. HMR_9283
   glycochenodeoxycholate [extracellular] -> glycochenodeoxycholate [boundary]

145. sink_doco13ecoa[c]
   13-Docosenoyl Coenzyme A [cytosol] -> 13-Docosenoyl Coenzyme A [boundary] Closed in the default model.

146. sink_fad[c]
   FAD [cytosol] -> FAD [boundary] Closed in the default model.

147. Sink for Glycocholate (sink_gchola[c])
   glycocholate [cytosol] -> glycocholate [boundary] Closed in the default model.

148. (reversible) (HMR_9281_REV)
   glycocholate [boundary] -> glycocholate [extracellular]

149. HMR_9281
   glycocholate [extracellular] -> glycocholate [boundary]

150. sink_glygn2[c]
   glycogenin G4G7 [cytosol] -> glycogenin G4G7 [boundary] Closed in the default model.

151. Exchange of Glycogen, Structure 2 (Glycogenin-1, 6-{7[1, 4-Glc], 4[1, 4-Glc]})  (reversible) (EX_glygn2[e]_REV)
   glycogenin G4G7 [boundary] -> glycogenin G4G7 [extracellular]

152. Exchange of Glycogen, Structure 2 (Glycogenin-1, 6-{7[1, 4-Glc], 4[1, 4-Glc]}) (EX_glygn2[e])
   glycogenin G4G7 [extracellular] -> glycogenin G4G7 [boundary]

153. sink_hdca[c]
   palmitate [cytosol] -> palmitate [boundary] Closed in the default model.

154. Exchange of Hexadecanoate (N-C16:0)  (reversible) (EX_hdca[e]_REV)
   palmitate [boundary] -> palmitate [extracellular]

155. Exchange of Hexadecanoate (N-C16:0) (EX_hdca[e])
   palmitate [extracellular] -> palmitate [boundary]

156. sink_lnlc[c]
   linoleate [cytosol] -> linoleate [boundary] Closed in the default model.

157. (reversible) (HMR_9035_REV)
   linoleate [boundary] -> linoleate [extracellular]

158. HMR_9035
   linoleate [extracellular] -> linoleate [boundary]

159. sink_lnlccoa[c]
   linoleoyl-CoA [cytosol] -> linoleoyl-CoA [boundary] Closed in the default model.

160. sink_lnlncacoa[c]
   linolenoyl-CoA [cytosol] -> linolenoyl-CoA [boundary] Closed in the default model.

161. sink_lnlncgcoa[c]
   gamma-linolenoyl-CoA [cytosol] -> gamma-linolenoyl-CoA [boundary] Closed in the default model.

162. sink_nad[c]
   NAD+ [cytosol] -> NAD+ [boundary] Closed in the default model.

163. sink_nadp[c]
   NADP+ [cytosol] -> NADP+ [boundary] Closed in the default model.

164. sink_odecoa[c]
   oleoyl-CoA [cytosol] -> oleoyl-CoA [boundary] Closed in the default model.

165. sink_pmtcoa[c]
   palmitoyl-CoA [cytosol] -> palmitoyl-CoA [boundary] Closed in the default model.

166. sink_pydam[c]
   pyridoxamine [cytosol] -> pyridoxamine [boundary] Closed in the default model.

167. (reversible) (HMR_9399_REV)
   pyridoxamine [boundary] -> pyridoxamine [extracellular]

168. HMR_9399
   pyridoxamine [extracellular] -> pyridoxamine [boundary]

169. sink_pydx[c]
   pyridoxal [cytosol] -> pyridoxal [boundary] Closed in the default model.

170. sink_pydxn[c]
   pyridoxine [cytosol] -> pyridoxine [boundary] Closed in the default model.

171. sink_retfa[c]
   Fatty Acid Retinol [cytosol] -> Fatty Acid Retinol [boundary] Closed in the default model.

172. sink_retinol[c]
   retinol [cytosol] -> retinol [boundary] Closed in the default model.

173. sink_stcoa[c]
   stearoyl-CoA [cytosol] -> stearoyl-CoA [boundary] Closed in the default model.

174. Sink for Taurocholate (sink_tchola[c])
   taurocholate [cytosol] -> taurocholate [boundary] Closed in the default model.

175. (reversible) (HMR_9282_REV)
   taurocholate [boundary] -> taurocholate [extracellular]

176. HMR_9282
   taurocholate [extracellular] -> taurocholate [boundary]

177. Sink for Taurochenodeoxycholate (sink_tdchola[c])
   taurochenodeoxycholate [cytosol] -> taurochenodeoxycholate [boundary] Closed in the default model.

178. (reversible) (HMR_9284_REV)
   taurochenodeoxycholate [boundary] -> taurochenodeoxycholate [extracellular]

179. HMR_9284
   taurochenodeoxycholate [extracellular] -> taurochenodeoxycholate [boundary]

180. sink_thf[c]
   THF [cytosol] -> THF [boundary] Closed in the default model.

181. (reversible) (HMR_9421_REV)
   THF [boundary] -> THF [extracellular]

182. HMR_9421
   THF [extracellular] -> THF [boundary]

183. sink_thmpp[c]
   thiamin-PP [cytosol] -> thiamin-PP [boundary] Closed in the default model.

184. sink_thmtp[c]
   thiamin-PPP [cytosol] -> thiamin-PPP [boundary] Closed in the default model.

185. (reversible) (HMR_9106_REV)
   thiamin-PPP [boundary] -> thiamin-PPP [extracellular]

186. HMR_9106
   thiamin-PPP [extracellular] -> thiamin-PPP [boundary]

187. sink_tmndnc[c]
   EPA [cytosol] -> EPA [boundary] Closed in the default model.

188. Exchange of Timnodonic Acid  (reversible) (EX_tmndnc[e]_REV)
   EPA [boundary] -> EPA [extracellular]

189. Exchange of Timnodonic Acid (EX_tmndnc[e])
   EPA [extracellular] -> EPA [boundary]

190. sink_tmndnccoa[c]
   (5Z,8Z,11Z,14Z,17Z)-eicosapentaenoyl-CoA [cytosol] -> (5Z,8Z,11Z,14Z,17Z)-eicosapentaenoyl-CoA [boundary] Closed in the default model.

191. sink_vitd3[c]
   vitamin D3 [cytosol] -> vitamin D3 [boundary] Closed in the default model.

192. Sink for 3Alpha, 7Alpha-Dihydroxy-5Beta-Cholestanate (sink_dhcholestanate[c])
   3alpha,7alpha-dihydroxy-5beta-cholestanate [cytosol] -> 3alpha,7alpha-dihydroxy-5beta-cholestanate [boundary] Closed in the default model.

193. Exchange of 3Alpha, 7Alpha-Dihydroxy-5Beta-Cholestanate (reversible) (EX_dhcholestanate[e]_REV)
   3alpha,7alpha-dihydroxy-5beta-cholestanate [boundary] -> 3alpha,7alpha-dihydroxy-5beta-cholestanate [extracellular]

194. Exchange of 3Alpha, 7Alpha-Dihydroxy-5Beta-Cholestanate (EX_dhcholestanate[e])
   3alpha,7alpha-dihydroxy-5beta-cholestanate [extracellular] -> 3alpha,7alpha-dihydroxy-5beta-cholestanate [boundary]

195. Sink for 3Alpha, 7Alpha, 12Alpha-Trihydroxy-5Beta-Cholestanoate (sink_thcholstoic[c])
   3alpha,7alpha,12alpha-trihydroxy-5beta-cholestanate [cytosol] -> 3alpha,7alpha,12alpha-trihydroxy-5beta-cholestanate [boundary] Closed in the default model.

196. Exchange of 3Alpha, 7Alpha, 12Alpha-Trihydroxy-5Beta-Cholestanoate (reversible) (EX_thcholstoic[e]_REV)
   3alpha,7alpha,12alpha-trihydroxy-5beta-cholestanate [boundary] -> 3alpha,7alpha,12alpha-trihydroxy-5beta-cholestanate [extracellular]

197. Exchange of 3Alpha, 7Alpha, 12Alpha-Trihydroxy-5Beta-Cholestanoate (EX_thcholstoic[e])
   3alpha,7alpha,12alpha-trihydroxy-5beta-cholestanate [extracellular] -> 3alpha,7alpha,12alpha-trihydroxy-5beta-cholestanate [boundary]

198. Sink for 5Beta-Cholestane-3Alpha, 7Alpha, 26-Triol (sink_xol7ah3[c])
   5beta-cholestane-3alpha,7alpha,26-triol [cytosol] -> 5beta-cholestane-3alpha,7alpha,26-triol [boundary] Closed in the default model.

199. Sink for Deoxycholate (sink_dchac[c])
   3alpha,12alpha-dihydroxy-5beta-cholanate [cytosol] -> 3alpha,12alpha-dihydroxy-5beta-cholanate [boundary] Closed in the default model.

200. Exchange of Ppi (EX_ppi[e])
   PPi [extracellular] -> PPi [boundary]

201. Exchange of Ammonia (EX_nh4[e])
   NH4+ [extracellular] -> NH4+ [boundary]

202. Sink for 3, 4-Dihydroxyphenylacetaldehyde (sink_34dhpac[c])
   3,4-dihydroxyphenylacetaldehyde [cytosol] -> 3,4-dihydroxyphenylacetaldehyde [boundary] Closed in the default model.

203. Demand for  Nitrite (DM_no2[c])
   nitrite [cytosol] -> nitrite [boundary] Closed in the default model.

204. Demand for  Gd3,  Lysosomal (DM_gd3_hs[l])
   GD3 [lysosome] -> GD3 [boundary] Closed in the default model.

205. Exchange/Demand Reaction (reversible) (EX_gd3_hs[e]_REV)
   GD3 [boundary] -> GD3 [extracellular]

206. Exchange/Demand Reaction (EX_gd3_hs[e])
   GD3 [extracellular] -> GD3 [boundary]

207. Demand for  Gd3,  Golgi (DM_gd3_hs[g])
   GD3 [Golgi apparatus] -> GD3 [boundary] Closed in the default model.

208. Demand for  Phosphocreatine,  Cytosolic (DM_pcreat[c])
   creatine-phosphate [cytosol] -> creatine-phosphate [boundary] Closed in the default model.

209. Demand for  Sodium,  Peroxisomal (DM_na1[x])
   Na+ [peroxisome] -> Na+ [boundary] Closed in the default model.

210. Demand for  Sodium,  Cytosolic (DM_na1[c])
   Na+ [cytosol] -> Na+ [boundary] Closed in the default model.

211. Sink_Ser_Gly_Ala_X_Gly, Endoplasmic Reticulum (sink_Ser_Gly_Ala_X_Gly[r])
   L-serine [endoplasmic reticulum] -> L-serine [boundary] Closed in the default model.

212. Demand for  HMR biomass renal cancer (DM_HMR_biomass_renalcancer)
   biomass [cytosol] -> biomass [boundary] Closed in the default model.

213. (reversible) (HMR_10024_REV)
   biomass [boundary] -> biomass [extracellular]

214. HMR_10024
   biomass [extracellular] -> biomass [boundary]

215. DM_12dhchol(c) (DM_12dhchol[c])
   12-Dehydrocholic acid; 12-Oxodeoxycholic acid; 12oxo-3alpha,7alpha-Dihydroxy-5beta-cholan-24-oic acid [cytosol] -> 12-Dehydrocholic acid; 12-Oxodeoxycholic acid; 12oxo-3alpha,7alpha-Dihydroxy-5beta-cholan-24-oic acid [boundary] Closed in the default model.

216. EX_12dhchol(e) (reversible) (EX_12dhchol[e]_REV)
   12-Dehydrocholic acid; 12-Oxodeoxycholic acid; 12oxo-3alpha,7alpha-Dihydroxy-5beta-cholan-24-oic acid [boundary] -> 12-Dehydrocholic acid; 12-Oxodeoxycholic acid; 12oxo-3alpha,7alpha-Dihydroxy-5beta-cholan-24-oic acid [extracellular]

217. EX_12dhchol(e) (EX_12dhchol[e])
   12-Dehydrocholic acid; 12-Oxodeoxycholic acid; 12oxo-3alpha,7alpha-Dihydroxy-5beta-cholan-24-oic acid [extracellular] -> 12-Dehydrocholic acid; 12-Oxodeoxycholic acid; 12oxo-3alpha,7alpha-Dihydroxy-5beta-cholan-24-oic acid [boundary]

218. DM_3dhcdchol(c) (DM_3dhcdchol[c])
   3-Dehydrochenodeoxychollyc acid; 7oxo-3alpha-hydroxy-5beta-cholan-24-oic acid [cytosol] -> 3-Dehydrochenodeoxychollyc acid; 7oxo-3alpha-hydroxy-5beta-cholan-24-oic acid [boundary] Closed in the default model.

219. EX_3dhcdchol(e) (reversible) (EX_3dhcdchol[e]_REV)
   3-Dehydrochenodeoxychollyc acid; 7oxo-3alpha-hydroxy-5beta-cholan-24-oic acid [boundary] -> 3-Dehydrochenodeoxychollyc acid; 7oxo-3alpha-hydroxy-5beta-cholan-24-oic acid [extracellular]

220. EX_3dhcdchol(e) (EX_3dhcdchol[e])
   3-Dehydrochenodeoxychollyc acid; 7oxo-3alpha-hydroxy-5beta-cholan-24-oic acid [extracellular] -> 3-Dehydrochenodeoxychollyc acid; 7oxo-3alpha-hydroxy-5beta-cholan-24-oic acid [boundary]

221. DM_3dhchol(c) (DM_3dhchol[c])
   3-Dehydrocholic acid; 3oxo-7alpha,12alpha-Dihydroxy-5beta-cholan-24-oic acid [cytosol] -> 3-Dehydrocholic acid; 3oxo-7alpha,12alpha-Dihydroxy-5beta-cholan-24-oic acid [boundary] Closed in the default model.

222. EX_3dhchol(e) (reversible) (EX_3dhchol[e]_REV)
   3-Dehydrocholic acid; 3oxo-7alpha,12alpha-Dihydroxy-5beta-cholan-24-oic acid [boundary] -> 3-Dehydrocholic acid; 3oxo-7alpha,12alpha-Dihydroxy-5beta-cholan-24-oic acid [extracellular]

223. EX_3dhchol(e) (EX_3dhchol[e])
   3-Dehydrocholic acid; 3oxo-7alpha,12alpha-Dihydroxy-5beta-cholan-24-oic acid [extracellular] -> 3-Dehydrocholic acid; 3oxo-7alpha,12alpha-Dihydroxy-5beta-cholan-24-oic acid [boundary]

224. DM_3dhdchol(c) (DM_3dhdchol[c])
   3-dehydro-Deoxycholate [cytosol] -> 3-dehydro-Deoxycholate [boundary] Closed in the default model.

225. EX_3dhdchol(e) (reversible) (EX_3dhdchol[e]_REV)
   3-dehydro-Deoxycholate [boundary] -> 3-dehydro-Deoxycholate [extracellular]

226. EX_3dhdchol(e) (EX_3dhdchol[e])
   3-dehydro-Deoxycholate [extracellular] -> 3-dehydro-Deoxycholate [boundary]

227. DM_3dhlchol(c) (DM_3dhlchol[c])
   3-dehydro-Lithocholate [cytosol] -> 3-dehydro-Lithocholate [boundary] Closed in the default model.

228. EX_3dhlchol(e) (reversible) (EX_3dhlchol[e]_REV)
   3-dehydro-Lithocholate [boundary] -> 3-dehydro-Lithocholate [extracellular]

229. EX_3dhlchol(e) (EX_3dhlchol[e])
   3-dehydro-Lithocholate [extracellular] -> 3-dehydro-Lithocholate [boundary]

230. DM_7dhcdchol(c) (DM_7dhcdchol[c])
   7-Dehydrochenodeoxycholic acid; 7oxo-3alpha-hydroxy-5beta-cholan-24-oic acid [cytosol] -> 7-Dehydrochenodeoxycholic acid; 7oxo-3alpha-hydroxy-5beta-cholan-24-oic acid [boundary] Closed in the default model.

231. EX_7dhcdchol(e) (reversible) (EX_7dhcdchol[e]_REV)
   7-Dehydrochenodeoxycholic acid; 7oxo-3alpha-hydroxy-5beta-cholan-24-oic acid [boundary] -> 7-Dehydrochenodeoxycholic acid; 7oxo-3alpha-hydroxy-5beta-cholan-24-oic acid [extracellular]

232. EX_7dhcdchol(e) (EX_7dhcdchol[e])
   7-Dehydrochenodeoxycholic acid; 7oxo-3alpha-hydroxy-5beta-cholan-24-oic acid [extracellular] -> 7-Dehydrochenodeoxycholic acid; 7oxo-3alpha-hydroxy-5beta-cholan-24-oic acid [boundary]

233. DM_7dhchol(c) (DM_7dhchol[c])
   7-Dehydrocholic acid; 7-Oxodeoxycholic acid; 7oxo-3alpha,12alpha-Dihydroxy-5beta-cholan-24-oic acid [cytosol] -> 7-Dehydrocholic acid; 7-Oxodeoxycholic acid; 7oxo-3alpha,12alpha-Dihydroxy-5beta-cholan-24-oic acid [boundary] Closed in the default model.

234. EX_7dhchol(e) (reversible) (EX_7dhchol[e]_REV)
   7-Dehydrocholic acid; 7-Oxodeoxycholic acid; 7oxo-3alpha,12alpha-Dihydroxy-5beta-cholan-24-oic acid [boundary] -> 7-Dehydrocholic acid; 7-Oxodeoxycholic acid; 7oxo-3alpha,12alpha-Dihydroxy-5beta-cholan-24-oic acid [extracellular]

235. EX_7dhchol(e) (EX_7dhchol[e])
   7-Dehydrocholic acid; 7-Oxodeoxycholic acid; 7oxo-3alpha,12alpha-Dihydroxy-5beta-cholan-24-oic acid [extracellular] -> 7-Dehydrocholic acid; 7-Oxodeoxycholic acid; 7oxo-3alpha,12alpha-Dihydroxy-5beta-cholan-24-oic acid [boundary]

236. DM_ca3s(c) (DM_ca3s[c])
   Cholic acid 3-sulfate [cytosol] -> Cholic acid 3-sulfate [boundary] Closed in the default model.

237. EX_ca3s(e) (reversible) (EX_ca3s[e]_REV)
   Cholic acid 3-sulfate [boundary] -> Cholic acid 3-sulfate [extracellular]

238. EX_ca3s(e) (EX_ca3s[e])
   Cholic acid 3-sulfate [extracellular] -> Cholic acid 3-sulfate [boundary]

239. DM_coprost(c) (DM_coprost[c])
   Coprostanol [cytosol] -> Coprostanol [boundary] Closed in the default model.

240. EX_coprost(e) (reversible) (EX_coprost[e]_REV)
   Coprostanol [boundary] -> Coprostanol [extracellular]

241. EX_coprost(e) (EX_coprost[e])
   Coprostanol [extracellular] -> Coprostanol [boundary]

242. DM_dca3s(c) (DM_dca3s[c])
   Deoxycholic acid 3-sulfate [cytosol] -> Deoxycholic acid 3-sulfate [boundary] Closed in the default model.

243. EX_dca3s(e) (reversible) (EX_dca3s[e]_REV)
   Deoxycholic acid 3-sulfate [boundary] -> Deoxycholic acid 3-sulfate [extracellular]

244. EX_dca3s(e) (EX_dca3s[e])
   Deoxycholic acid 3-sulfate [extracellular] -> Deoxycholic acid 3-sulfate [boundary]

245. DM_gca3s(c) (DM_gca3s[c])
   Glycocholic acid 3-sulfate [cytosol] -> Glycocholic acid 3-sulfate [boundary] Closed in the default model.

246. EX_gca3s(e) (reversible) (EX_gca3s[e]_REV)
   Glycocholic acid 3-sulfate [boundary] -> Glycocholic acid 3-sulfate [extracellular]

247. EX_gca3s(e) (EX_gca3s[e])
   Glycocholic acid 3-sulfate [extracellular] -> Glycocholic acid 3-sulfate [boundary]

248. DM_gcdca3s(c) (DM_gcdca3s[c])
   Glycochenodeoxycholic acid 3-sulfate [cytosol] -> Glycochenodeoxycholic acid 3-sulfate [boundary] Closed in the default model.

249. EX_gcdca3s(e) (reversible) (EX_gcdca3s[e]_REV)
   Glycochenodeoxycholic acid 3-sulfate [boundary] -> Glycochenodeoxycholic acid 3-sulfate [extracellular]

250. EX_gcdca3s(e) (EX_gcdca3s[e])
   Glycochenodeoxycholic acid 3-sulfate [extracellular] -> Glycochenodeoxycholic acid 3-sulfate [boundary]

251. DM_gdca3s(c) (DM_gdca3s[c])
   Glycodeoxycholic acid 3-sulfate [cytosol] -> Glycodeoxycholic acid 3-sulfate [boundary] Closed in the default model.

252. EX_gdca3s(e) (reversible) (EX_gdca3s[e]_REV)
   Glycodeoxycholic acid 3-sulfate [boundary] -> Glycodeoxycholic acid 3-sulfate [extracellular]

253. EX_gdca3s(e) (EX_gdca3s[e])
   Glycodeoxycholic acid 3-sulfate [extracellular] -> Glycodeoxycholic acid 3-sulfate [boundary]

254. DM_gudca3s(c) (DM_gudca3s[c])
   Glycoursodeoxycholic acid 3-sulfate [cytosol] -> Glycoursodeoxycholic acid 3-sulfate [boundary] Closed in the default model.

255. EX_gudca3s(e) (reversible) (EX_gudca3s[e]_REV)
   Glycoursodeoxycholic acid 3-sulfate [boundary] -> Glycoursodeoxycholic acid 3-sulfate [extracellular]